BiGGr 562_54943, a genome-scale metabolic model of Escherichia coli (genome 562.54943): subsystems with one or two reactions
The model file names no subsystems; reactions are grouped by the subsystem or pathway that their identifiers have in BiGG, VMH, KEGG or MetaCyc, so a group may be only a fragment of its pathway.

1. inorganic diphosphatase
   H2O + diphosphate(3-) -> hydron + 2 phosphate  (cytosol)
   Genes: PLFGEGPH_02660 or PLFGEGPH_02422 or PLFGEGPH_04152
Subsystem: Inorganic polyphosphates metabolism

1. malate dehydrogenase, EC 1.1.1.299, 1.1.1.37
   (S)-malate(2-) + NAD(1-) <-> hydron + NADH(2-) + oxaloacetate(2-)  (cytosol)
   Genes: PLFGEGPH_03143
Subsystem: Vitamins & Cofactor Biosynthesis

1. NAD diphosphatase, EC 3.6.1.22, 3.6.1.9
   H2O + NAD(1-) -> adenosine 5'-monophosphate(2-) + 2 hydron + NMN(-)  (cytosol)
   Genes: PLFGEGPH_03913 or PLFGEGPH_02329
Subsystem: Nicotinate and nicotinamide metabolism

1. UDP-N-acetylglucosamine 1-carboxyvinyltransferase
   phosphonatoenolpyruvate + UDP-N-acetyl-alpha-D-glucosamine(2-) -> phosphate + UDP-N-acetyl-3-O-(1-carboxylatovinyl)-alpha-D-glucosamine(3-)  (cytosol)
   Genes: PLFGEGPH_03094
Subsystem: Cell Wall/Membrane/Envelope Metabolism

1. 6-hydroxymethyl-dihydropterin pyrophosphokinase
   2-amino-6-(hydroxymethyl)-7,8-dihydropteridin-4-ol + ATP(4-) -> (2-amino-4-hydroxy-7,8-dihydropteridin-6-yl)methyl diphosphate(3-) + adenosine 5'-monophosphate(2-) + hydron  (cytosol)
   Genes: PLFGEGPH_00135
Subsystem: Folate biosynthesis

1. uricase, EC 1.7.3.3
   2 H2O + dioxygen + 7H-purine-2,6,8-triol -> 1-(5-hydroxy-2-oxo-2,3-dihydroimidazol-4-yl)urea + CO2 + hydrogen peroxide  (cytosol)
Subsystem: Nucleotides and nucleic acids

1. Phosphofructokinase
   ATP(4-) + D-tagatopyranose 1-phosphate(2-) -> ADP(3-) + hydron + D-tagatofuranose 1,6-bisphosphate(4-)  (cytosol)
   Genes: PLFGEGPH_03834
Subsystem: Carbohydrate Metabolism

1. aspartate carbamoyltransferase, EC 2.1.3.2
   L-aspartate(1-) + carbamoyl phosphate(2-) -> N-carbamoyl-L-aspartate(2-) + hydron + phosphate  (cytosol)
   Genes: (PLFGEGPH_04169 and PLFGEGPH_04170) or PLFGEGPH_04170
Subsystem: Pyrimidine metabolism

1. threonine synthase
   H2O + O-phosphonato-L-homoserine(2-) -> phosphate + L-threonine zwitterion  (cytosol)
   Genes: PLFGEGPH_00003
2. histidinol-phosphatase
   H2O + L-histidinol phosphate(1-) -> L-histidinol(1+) + phosphate  (cytosol)
   Genes: PLFGEGPH_01933
Subsystem: Amino Acid Metabolism

1. a-galactosidase (melibiose), EC 3.2.1.20, 3.2.1.22
   H2O + melibiose -> alpha-D-galactose + D-glucopyranose  (cytosol)
   Genes: PLFGEGPH_04043
Subsystem: Galactose metabolism

1. phosphoribosyl-AMP cyclohydrolase, EC 3.5.4.19
   H2O + 1-(5-phosphonato-beta-D-ribosyl)-5'-AMP(4-) -> 1-(5-phospho-beta-D-ribosyl)-5-[(5-phospho-beta-D-ribosylamino)methylideneamino]imidazole-4-carboxamide(4-)  (cytosol)
   Genes: PLFGEGPH_01937
Subsystem: Amino acids and related molecules

1. catalase, EC 1.11.1.21, 1.11.1.6
   2 hydrogen peroxide -> 2 H2O + dioxygen  (cytosol)
   Genes: PLFGEGPH_01643 or PLFGEGPH_03860
Subsystem: ROS Detoxification

1. gluconokinase, EC 2.7.1.12
   ATP(4-) + D-gluconate -> 6-phosphonatooxy-D-gluconate + ADP(3-) + hydron  (cytosol)
   Genes: PLFGEGPH_03343 or PLFGEGPH_04190
2. tartronate semialdehyde reductase, EC 1.1.1, 1.1.1.60
   2-hydroxy-3-oxopropanoate + hydron + NADH(2-) <-> D-glycerate + NAD(1-)  (cytosol)
   Genes: PLFGEGPH_00404 or PLFGEGPH_03030
Subsystem: Carbohydrates and related molecules

1. Trans-aconitate methyltransferase, EC 2.1.1.144
   trans-aconitate(3-) + (S)-S-adenosyl-L-methionine -> (2E)-3-(methoxycarbonyl)pent-2-enedioate(2-) + S-adenosyl-L-homocysteine zwitterion  (cytosol)
   Genes: PLFGEGPH_01425
2. aconitate isomerase (spontaneous), EC 5.3.3.7
   trans-aconitate(3-) <-> cis-aconitate(3-)  (cytosol)
   Genes: none (spontaneous)
Subsystem: Alternate Carbon

1. ATP maintenance requirement, EC 3.6.1.15, 3.6.1.3, 3.6.1.5
   ATP(4-) + H2O -> ADP(3-) + hydron + phosphate  (cytosol)
Subsystem: Biomass and maintenance functions

1. 3-oxoadipyl-CoA thiolase, EC 2.3.1.16, 2.3.1.174
   coenzyme A(4-) + 3-oxoadipyl-CoA(5-) -> acetyl-CoA(4-) + succinyl-CoA(5-)  (cytosol)
   Genes: PLFGEGPH_01303
Subsystem: Benzoate degradation

1. glutathione peridoxase, EC 1.11.1.9
   2 glutathionate(1-) + hydrogen peroxide -> glutathione disulfide(2-) + 2 H2O  (cytosol)
   Genes: PLFGEGPH_01621
Subsystem: Glutathione metabolism

1. Pyridoxine:NADP+4-oxidoreductase, EC 1.1.1.65
   NADP(3-) + pyridoxine -> hydron + NADPH(4-) + pyridoxal  (cytosol)
   Genes: PLFGEGPH_01312
Subsystem: Vitamin B6 metabolism

1. betaine-aldehyde dehydrogenase, EC 1.2.1.8
   betaine aldehyde + H2O + NAD(1-) -> glycine betaine + 2 hydron + NADH(2-)  (cytosol)
   Genes: GAP
Subsystem: Glycine, serine and threonine metabolism

1. betaine-aldehyde dehydrogenase, EC 1.2.1.8
   betaine aldehyde + H2O + NADP(3-) -> glycine betaine + 2 hydron + NADPH(4-)  (cytosol)
   Genes: GAP
Subsystem: Alternate Carbon and Nitrogen source, Amines and Polyamines Metabolism

1. choline dehydrogenase, EC 1.1.1, 1.1.1.1
   choline + NAD(1-) -> betaine aldehyde + hydron + NADH(2-)  (cytosol)
   Genes: GAP
Subsystem: Other Amino Acid Metabolism